Drug metabolism in Homo sapiens (part 1 of 2)
Subsystem of model_modified (SysBioChalmers/EnzymeConstrained_humanModels), a genome-scale metabolic model of Homo sapiens. It holds 240 reactions and 54 genes.

reaction | equation | compartment | EC | gene rule | PMID
35DHPVSthc: uptake of 3-alpha-5-beta-dihydroxy pravastatin by hepatocytes | HCO3- [cytosol] + 3'-alpha,5'beta-dihydroxy-pravastatin / 3'-alpha5'beta6'beta-trihydroxy pravastatin [extracellular] <-> HCO3- [extracellular] + 3'-alpha,5'beta-dihydroxy-pravastatin / 3'-alpha5'beta6'beta-trihydroxy pravastatin [cytosol] | several | - | SLCO1B1 or SLCO2B1 | 17177112
2HATVACIDthc: uptake of 2-hydroxy-atorvastatin-acid into hepatocytes | HCO3- [cytosol] + 2-hydroxy-atorvastatin-acid / ortho-hydroxy-atorvastatin acid [extracellular] <-> HCO3- [extracellular] + 2-hydroxy-atorvastatin-acid / ortho-hydroxy-atorvastatin acid [cytosol] | several | - | SLCO1B1 or SLCO2B1 | 21942630
2HATVACIDteb: efflux of 2-hydroxy-atorvastatin-acid into bile | ATP [cytosol] + H2O [cytosol] + 2-hydroxy-atorvastatin-acid / ortho-hydroxy-atorvastatin acid [cytosol] -> ADP [cytosol] + H+ [cytosol] + Pi [cytosol] + 2-hydroxy-atorvastatin-acid / ortho-hydroxy-atorvastatin acid [extracellular] | several | - | ABCC2 or ABCB1 | 17470524, 16258024
2HATVLACthc: uptake of 2-hydroxy-atorvastatin-lactone into hepatocytes | HCO3- [cytosol] + 2-hydroxy-atorvastatin-lactone / ortho-hydroxy-atorvastatin lactone [extracellular] <-> HCO3- [extracellular] + 2-hydroxy-atorvastatin-lactone / ortho-hydroxy-atorvastatin lactone [cytosol] | several | - | SLCO1B1 or SLCO2B1 | 21942630
2HATVACIDhc: conversion of 2-hydroxy-atorvastatin-lactone to its acid form in hepatocytes | H2O + 2-hydroxy-atorvastatin-lactone / ortho-hydroxy-atorvastatin lactone -> H+ + 2-hydroxy-atorvastatin-acid / ortho-hydroxy-atorvastatin acid | cytosol | 3.1.1.2 | PON3 | 11038166, 14531725, 11950779
2HATVLACteb: efflux of 2-hydroxy-atorvastatin-lactone into bile | ATP [cytosol] + H2O [cytosol] + 2-hydroxy-atorvastatin-lactone / ortho-hydroxy-atorvastatin lactone [cytosol] -> ADP [cytosol] + H+ [cytosol] + Pi [cytosol] + 2-hydroxy-atorvastatin-lactone / ortho-hydroxy-atorvastatin lactone [extracellular] | several | - | ABCC2 or ABCB1 | 17470524, 16258024
3HPVSthc: uptake of 3-hydroxy pravastatin by hepatocytes | HCO3- [cytosol] + 3'-S-hydroxy-pravastatin [extracellular] <-> HCO3- [extracellular] + 3'-S-hydroxy-pravastatin [cytosol] | several | - | SLCO1B1 or SLCO2B1 | 17177112
3HPVSteb: efflux of 3-S-hydroxy-pravastatin into bile | ATP [cytosol] + H2O [cytosol] + 3'-S-hydroxy-pravastatin [cytosol] -> ADP [cytosol] + H+ [cytosol] + Pi [cytosol] + 3'-S-hydroxy-pravastatin [extracellular] | several | - | ABCC2 or ABCB11 or ABCG2 | 16714062, 17177112
3HPVSCOAhc | ATP + CoA + 3'-S-hydroxy-pravastatin -> AMP + PPi + 3'-S-hydroxy-pravastatin-CoA | cytosol | - | - | -
3HPVSCOAitm | 3'-S-hydroxy-pravastatin-CoA [mitochondria] <-> 3'-S-hydroxy-pravastatin-CoA [cytosol] | several | - | - | -
3HPVSCOAitx | 3'-S-hydroxy-pravastatin-CoA [cytosol] <-> 3'-S-hydroxy-pravastatin-CoA [peroxisome] | several | - | - | -
3HPVSTETCOAhcx: beta oxidation of 3-S-hydroxy-pravastatin-CoA to tetranor-CoA in hepatocytes, peroxisomes | 2 CoA + 2 H2O + 2 NAD+ + O2 + 3'-S-hydroxy-pravastatin-CoA -> 2 acetyl-CoA + 2 H+ + 2 H2O2 + 2 NADH + 3'-S-hydroxy-pravastatin-tetranor-CoA | peroxisome | 1.3.3.6, 4.2.1.17, 1.1.1.35, 2.3.1.16 | ACAA1 or EHHADH or HSD17B4 or ACOX1 | 1680649
3ISPVSthc: uptake of 3-alpha-iso-pravastatin by hepatocytes | HCO3- [cytosol] + 3-alpha-iso-pravastatin [extracellular] <-> HCO3- [extracellular] + 3-alpha-iso-pravastatin [cytosol] | several | - | SLCO1B1 or SLCO2B1 | 17177112
3ISPVSteb: efflux of 3-alpha-iso-pravastatin into bile | ATP [cytosol] + H2O [cytosol] + 3-alpha-iso-pravastatin [cytosol] -> ADP [cytosol] + H+ [cytosol] + Pi [cytosol] + 3-alpha-iso-pravastatin [extracellular] | several | - | ABCC2 or ABCB11 or ABCG2 | 16714062, 17177112
3ISPVSitr | 3-alpha-iso-pravastatin [endoplasmic reticulum] <-> 3-alpha-iso-pravastatin [cytosol] | several | - | - | -
4HATVACIDthc: uptake of 4-hydroxy-atorvastatin-acid into hepatocytes | HCO3- [cytosol] + 4-hydroxy-atorvastatin-acid / para-hydroxy-atorvastatin acid [extracellular] <-> HCO3- [extracellular] + 4-hydroxy-atorvastatin-acid / para-hydroxy-atorvastatin acid [cytosol] | several | - | SLCO1B1 or SLCO2B1 | 21942630
4HATVACIDteb: efflux of 4-hydroxy-atorvastatin-acid into bile | ATP [cytosol] + H2O [cytosol] + 4-hydroxy-atorvastatin-acid / para-hydroxy-atorvastatin acid [cytosol] -> ADP [cytosol] + H+ [cytosol] + Pi [cytosol] + 4-hydroxy-atorvastatin-acid / para-hydroxy-atorvastatin acid [extracellular] | several | - | ABCC2 or ABCB1 | 17470524, 16258024
4HATVLACthc: uptake of 4-hydroxy-atorvastatin-lactone into hepatocytes | HCO3- [cytosol] + 4-hydroxy-atorvastatin-lactone / para-hydroxy-atorvastatin lactone [extracellular] <-> HCO3- [extracellular] + 4-hydroxy-atorvastatin-lactone / para-hydroxy-atorvastatin lactone [cytosol] | several | - | SLCO1B1 or SLCO2B1 | 21942630
4HATVACIDhc: conversion of 4-hydroxy-atorvastatin-lactone to its acid form in hepatocytes | H2O + 4-hydroxy-atorvastatin-lactone / para-hydroxy-atorvastatin lactone -> H+ + 4-hydroxy-atorvastatin-acid / para-hydroxy-atorvastatin acid | cytosol | 3.1.1.2 | PON3 | 11038166, 14531725, 11950779
4HATVLACteb: efflux of 4-hydroxy-atorvastatin-lactone into bile | ATP [cytosol] + H2O [cytosol] + 4-hydroxy-atorvastatin-lactone / para-hydroxy-atorvastatin lactone [cytosol] -> ADP [cytosol] + H+ [cytosol] + Pi [cytosol] + 4-hydroxy-atorvastatin-lactone / para-hydroxy-atorvastatin lactone [extracellular] | several | - | ABCC2 or ABCB1 | 17470524, 16258024
6EPVSthc: uptake of 6-epi-pravastatin by hepatocytes | HCO3- [cytosol] + 6-epipravastatin [extracellular] <-> HCO3- [extracellular] + 6-epipravastatin [cytosol] | several | - | SLCO1B1 or SLCO2B1 | 17177112
6EPSteb: efflux of 6-epipravastatin into bile | ATP [cytosol] + H2O [cytosol] + 6-epipravastatin [cytosol] -> ADP [cytosol] + H+ [cytosol] + Pi [cytosol] + 6-epipravastatin [extracellular] | several | - | ABCC2 or ABCB11 or ABCG2 | 16714062, 17177112
ATVACIDOATPtu: uptake of atorvastatin by enterocytes | HCO3- [cytosol] + atorvastatin-acid [extracellular] <-> HCO3- [extracellular] + atorvastatin-acid [cytosol] | several | - | SLCO2B1 | 21710988
ATVACIDMCTtu: uptake of atorvastatin by enterocytes by MCT1 | H+ [extracellular] + atorvastatin-acid [extracellular] <-> H+ [cytosol] + atorvastatin-acid [cytosol] | several | - | SLC16A1 | 10751037, 14695265, 9639576
ATVACIDtu: efflux of atorvastatin acid by P-gp from the enterocytes into lumen | ATP [cytosol] + H2O [cytosol] + atorvastatin-acid [cytosol] -> ADP [cytosol] + H+ [cytosol] + Pi [cytosol] + atorvastatin-acid [extracellular] | several | 3.6.3.44 | ABCB1 | 10751037, 15616150
ATVACIDitr | atorvastatin-acid [cytosol] <-> atorvastatin-acid [endoplasmic reticulum] | several | - | - | -
2HATVACIDOXDhc: oxidation of atorvastatin acid to 2-hydroxy-atorvastatin-acid in hepatocytes | H+ + NADPH + O2 + atorvastatin-acid -> H2O + NADP+ + 2-hydroxy-atorvastatin-acid / ortho-hydroxy-atorvastatin acid | endoplasmic reticulum | 1.14.13.-, 1.14.14.1 | CYP3A5 or CYP2C8 or CYP3A4 | 14531725, 9804052, 12036392, 15998357, 16388406, 18720283
2HATVACIDGLUChr: glucuronidation of 2-hydroxy-atorvastatin-acid in hepatocytes | UDP-glucuronate + 2-hydroxy-atorvastatin-acid / ortho-hydroxy-atorvastatin acid -> UDP + 2-hydroxy-atorvastatin-acyl-glucuronide | endoplasmic reticulum | 2.4.1.17 | UGT1A3 or UGT1A4 | 17470524, 16258024
2HATVACIDGLUCitr | 2-hydroxy-atorvastatin-acyl-glucuronide [endoplasmic reticulum] <-> 2-hydroxy-atorvastatin-acyl-glucuronide [cytosol] | several | - | - | -
2HATVACIDGLUCteb: efflux of 2-hydroxy-atorvastatin-acyl-glucuronide into bile | ATP [cytosol] + H2O [cytosol] + 2-hydroxy-atorvastatin-acyl-glucuronide [cytosol] -> ADP [cytosol] + H+ [cytosol] + Pi [cytosol] + 2-hydroxy-atorvastatin-acyl-glucuronide [extracellular] | several | - | ABCC2 or ABCB1 | 17470524, 16258024
4HATVACIDOXDhc: oxidation of atorvastatin acid to 4-hydroxy-atorvastatin-acid in hepatocytes | H+ + NADPH + O2 + atorvastatin-acid -> H2O + NADP+ + 4-hydroxy-atorvastatin-acid / para-hydroxy-atorvastatin acid | endoplasmic reticulum | 1.14.13.-, 1.14.14.1 | CYP3A5 or CYP2C8 or CYP3A4 | 14531725, 9804052, 12036392, 15998357, 16388406, 18720283
ATVACYLGLUChc: glucuronidation of atorvastatin to atorvastatin acyl glucuronide (G2) in hepatocytes | UDP-glucuronate + atorvastatin-acid -> UDP + atorvastatin-acyl-glucuronide / G2 | endoplasmic reticulum | 2.4.1.17 | UGT2B7 or UGT1A1 or ENSG00000242366 or UGT1A3 or UGT1A4 | 17470524
ATVETHGLUChc: glucuronidation of atorvastatin to atorvastatin ether glucuronide (G1) in hepatocytes | 2 UDP-glucuronate + atorvastatin-acid -> 2 H+ + 2 UDP + atorvastatin-ether-glucuronide -G1 | endoplasmic reticulum | 2.4.1.17 | UGT1A3 or UGT1A4 | 17470524
ATVLACThc: uptake of atorvastatin-lactone into hepatocytes | HCO3- [cytosol] + atorvastatin-lactone [extracellular] <-> HCO3- [extracellular] + atorvastatin-lactone [cytosol] | several | - | SLCO1B1 or SLCO2B1 | 21942630
ATVACIDhc: conversion of lactone to acid form of atorvastatin in hepatocytes | H2O + atorvastatin-lactone -> H+ + atorvastatin-acid | cytosol | 3.1.1.2 | PON3 | 11038166, 14531725, 11950779
ATVLACtu: efflux of atorvastatin lactone by P-gp from the enterocytes into lumen | ATP [cytosol] + H2O [cytosol] + atorvastatin-lactone [cytosol] -> ADP [cytosol] + H+ [cytosol] + Pi [cytosol] + atorvastatin-lactone [extracellular] | several | 3.6.3.44 | ABCB1 | 15616150
ATVLACitr | atorvastatin-lactone [cytosol] <-> atorvastatin-lactone [endoplasmic reticulum] | several | - | - | -
2HATVLACOXDhc: oxidation of atorvastatin lactone to 2-hydroxy-atorvastatin-lactone in hepatocytes | H+ + NADPH + O2 + atorvastatin-lactone -> H2O + NADP+ + 2-hydroxy-atorvastatin-lactone / ortho-hydroxy-atorvastatin lactone | endoplasmic reticulum | 1.14.13.-, 1.14.14.1 | CYP3A5 or CYP3A4 | 14531725, 9804052, 12036392, 15998357, 16388406, 18720283
2HATVLACGLUChr: glucuronidation of 2-hydroxy-atorvastatin-lactone in hepatocytes | UDP-glucuronate + 2-hydroxy-atorvastatin-lactone / ortho-hydroxy-atorvastatin lactone -> H+ + UDP + 2-hydroxy-atorvastatin-lactone-glucuronide | endoplasmic reticulum | 2.4.1.17 | UGT1A3 or UGT1A4 | 17470524, 16258024
2HATVLACGLUCitr | 2-hydroxy-atorvastatin-lactone-glucuronide [endoplasmic reticulum] <-> 2-hydroxy-atorvastatin-lactone-glucuronide [cytosol] | several | - | - | -
2HATVLACGLUCteb: efflux of 2-hydroxy-atorvastatin-lactone-glucuronide into bile | ATP [cytosol] + H2O [cytosol] + 2-hydroxy-atorvastatin-lactone-glucuronide [cytosol] -> ADP [cytosol] + H+ [cytosol] + Pi [cytosol] + 2-hydroxy-atorvastatin-lactone-glucuronide [extracellular] | several | - | ABCC2 or ABCB1 | 17470524, 16258024
4HATVLACOXDhc: oxidation of atorvastatin lactone to 4-hydroxy-atorvastatin-lactone in hepatocytes | H+ + NADPH + O2 + atorvastatin-lactone -> H2O + NADP+ + 4-hydroxy-atorvastatin-lactone / para-hydroxy-atorvastatin lactone | endoplasmic reticulum | 1.14.13.-, 1.14.14.1 | CYP3A5 or CYP3A4 | 14531725, 9804052, 12036392, 15998357, 16388406, 18720283
ATVLACGLCURhc: glucuronidation of atorvastatin lactone to atorvastain lactone ether glucuronide (G3) in hepatocytes | UDP-glucuronate + atorvastatin-lactone -> H+ + UDP + atorvastatin-lactone-ether-glucuronide / G3 | endoplasmic reticulum | 2.4.1.17 | UGT2B7 or UGT1A1 or ENSG00000242366 or UGT1A3 or UGT1A4 | 17470524
CRVSthc: cerivastatin uptake by hepatocytes | HCO3- [cytosol] + cerivastatin [extracellular] <-> HCO3- [extracellular] + cerivastatin [cytosol] | several | - | SLCO1B1 | 20516252
CRVSATPtu: efflux of cerivastatin by P-gp or BCRP from the enterocytes into lumen | ATP [cytosol] + H2O [cytosol] + cerivastatin [cytosol] -> ADP [cytosol] + H+ [cytosol] + Pi [cytosol] + cerivastatin [extracellular] | several | 3.6.3.44 | ABCB1 or ABCG2 | 20103563
CRVSitr | cerivastatin [cytosol] <-> cerivastatin [endoplasmic reticulum] | several | - | - | -
CRVSM1hc: demethylation of cerivastatin to M1 in hepatocytes | 2 H+ + NADPH + O2 + SAH + cerivastatin -> H2O2 + NADP+ + SAM + cerivastatin-M1 | endoplasmic reticulum | 1.14.14.1, 1.14.13.- | CYP2C8 or CYP3A4 | 12433802, 9172950, 10976657, 20739906, 9804052, 11129127
CRVS1M24hc: hydroxylation of cerivastatin-M1 to M24 in hepatocytes | H+ + NADPH + O2 + cerivastatin-M1 -> H2O + NADP+ + cerivastatin-M24 | endoplasmic reticulum | 1.14.14.1, 1.14.13.- | CYP2C8 or CYP3A4 | 10976657, 12433802, 9172950, 20739906, 9804052, 11129127
CRVSM24itr | cerivastatin-M24 [endoplasmic reticulum] <-> cerivastatin-M24 [cytosol] | several | - | - | -
CRVSM24teb: efflux of cerivastatin-M24 into bile | ATP [cytosol] + H2O [cytosol] + cerivastatin-M24 [cytosol] -> ADP [cytosol] + H+ [cytosol] + Pi [cytosol] + cerivastatin-M24 [extracellular] | several | - | ABCG2 | -
CVM1GLUChc: glucuronidation of cerivastatin-M1 | UDP-glucuronate + cerivastatin-M1 -> H+ + UDP + cerivastatin-M1-glucuronide | endoplasmic reticulum | 2.4.1.17 | UGT1A1 or UGT1A3 | 9172950, 11950779, 15801541
CRVSM1hr: beta-glucuronidase of cerivastatin-M1-glucuronide to M1 form | H2O + cerivastatin-M1-glucuronide -> glucuronate + cerivastatin-M1 | endoplasmic reticulum | 3.2.1.31 | GUSB | 9172950, 11950779, 15801541
CRVSM23hc: hydroxylation of cerivastatin to M23 in hepatocytes | H+ + NADPH + O2 + cerivastatin -> H2O + NADP+ + cerivastatin-M23 | endoplasmic reticulum | 1.14.14.1 | CYP2C8 | 12433802, 9172950, 10976657, 20739906, 9804052, 11129127
CRVS23M24hc: demethylation of cerivastatin-M23 to M24 in hepatocytes | 2 H+ + NADPH + O2 + SAH + cerivastatin-M23 -> H2O2 + NADP+ + SAM + cerivastatin-M24 | endoplasmic reticulum | 1.14.14.1, 1.14.13.- | CYP2C8 or CYP3A4 | 10976657, 12433802, 9172950, 20739906, 9804052, 11129127
CVM23GLUChc: glucuronidation of cerivastatin-M23 | UDP-glucuronate + cerivastatin-M23 -> H+ + UDP + cerivastatin-M23-glucuronide | endoplasmic reticulum | 2.4.1.17 | UGT1A1 or UGT1A3 | 9172950, 11950779, 15801541
CRVSM23hr: beta-glucuronidase of cerivastatin-M23-glucuronide to M23 form | H2O + cerivastatin-M23-glucuronide -> glucuronate + cerivastatin-M23 | endoplasmic reticulum | 3.2.1.31 | GUSB | 9172950, 11950779, 15801541
FVStu: uptake of fluvastatin by enterocytes | HCO3- [cytosol] + fluvastatin [extracellular] <-> HCO3- [extracellular] + fluvastatin [cytosol] | several | - | SLCO2B1 | -
FVSitx | fluvastatin [cytosol] <-> fluvastatin [peroxisome] | several | - | - | -
DEOXFVShc: formation of deoxy-fluvastatin-dinor | CoA + H2O + NAD+ + fluvastatin -> acetyl-CoA + H+ + H2O2 + NADH + deoxy-fluvastatin-dinor | peroxisome | 1.3.3.6, 4.2.1.17, 1.1.1.35, 2.3.1.16 | ACAA1 or EHHADH or HSD17B4 or ACOX1 | 9804052, 8104114
FVSCOAhc | ATP + CoA + fluvastatin -> AMP + PPi + fluvastatin-CoA form | cytosol | - | - | -
FVSCOAitx | fluvastatin-CoA form [cytosol] <-> fluvastatin-CoA form [peroxisome] | several | - | - | -
PROFVSCOAhc: beta oxidation (4 cycles) & CYP oxidation of fluvastatin-CoA to des-isoproylpropionic-acid-fluvastatin-CoA in hepatocytes | 4 CoA + 4 NAD+ + NADPH + 2 O2 + fluvastatin-CoA form -> 4 acetyl-CoA + 4 H+ + 2 H2O + 2 H2O2 + 4 NADH + NADP+ + des-isoproylpropionic-acid-fluvastatin-CoA | peroxisome | 1.3.3.6, 4.2.1.17, 1.1.1.35, 2.3.1.16, 1.14.13.- | ACAA1 or EHHADH or HSD17B4 or CYP2C9 or ACOX1 | 9804052, 8104114
FVSitr | fluvastatin [cytosol] <-> fluvastatin [endoplasmic reticulum] | several | - | - | -
5OHFVShc: oxidation of fluvastatin to 5-hydroxy-fluvastatin in hepatocytes | H+ + NADPH + O2 + fluvastatin -> H2O + NADP+ + 5-hydroxy-fluvastatin | endoplasmic reticulum | 1.14.13.-, 1.14.14.1 | CYP2D6 or CYP2C9 or CYP2C8 or CYP3A4 | 10064574, 11368292, 8104114, 9804052
6OHFVShc: oxidation of fluvastatin to 6-hydroxy-fluvastatin in hepatocytes | H+ + NADPH + O2 + fluvastatin -> H2O + NADP+ + 6-hydroxy-fluvastatin | endoplasmic reticulum | 1.14.13.- | CYP2C9 | 10064574, 11368292, 8104114, 9804052
DESFVShc: oxidation of fluvastatin to N-desisopropyl-fluvastatin in hepatocytes | 4 H+ + NADPH + O2 + 3 SAH + fluvastatin -> H2O2 + NADP+ + 3 SAM + N-desisopropyl-fluvastatin | endoplasmic reticulum | 1.14.13.- | CYP2C9 | 10064574, 11368292, 8104114, 9804052
PTVSTtu: uptake of pitavastatin by enterocytes | HCO3- [cytosol] + pitavastatin [extracellular] <-> HCO3- [extracellular] + pitavastatin [cytosol] | several | - | SLCO1A2 or SLCO2B1 | -
PVSOATPtu: uptake of pravastatin by enterocytes | HCO3- [cytosol] + pravastatin [extracellular] <-> HCO3- [extracellular] + pravastatin [cytosol] | several | - | SLCO2B1 | 12724351
RSVtu: uptake of rosuvastatin by enterocytes | HCO3- [cytosol] + rosuvastatin [extracellular] <-> HCO3- [extracellular] + rosuvastatin [cytosol] | several | - | SLCO1A2 or SLCO2B1 | -
SMVthep: uptake of simvastatin by hepatocytes | HCO3- [cytosol] + simvastatin lactone form [extracellular] <-> HCO3- [extracellular] + simvastatin lactone form [cytosol] | several | - | SLCO1B1 | 21245207, 19785645, 21942630, 21436344
SMVtu: efflux of simvastatin by P-gp from the enterocytes into lumen | ATP [cytosol] + H2O [cytosol] + simvastatin lactone form [cytosol] -> ADP [cytosol] + H+ [cytosol] + Pi [cytosol] + simvastatin lactone form [extracellular] | several | 3.6.3.44 | ABCB1 | 15616150
SMVHYDROhep: conversion of simvastatin pro-drug to active form | H2O + simvastatin lactone form -> H+ + simvastatin dihydroxy acid form | cytosol | 3.1.1.2 | PON3 | 1976071, 9321523, 1971563, 11950779
SMVACIDATPteb: efflux of simvastatin dihydroxy acid form into bile | ATP [cytosol] + H2O [cytosol] + simvastatin dihydroxy acid form [cytosol] -> ADP [cytosol] + H+ [cytosol] + Pi [cytosol] + simvastatin dihydroxy acid form [extracellular] | several | - | ABCB1 | 19482594, 16321621, 15497697
SMVitr | simvastatin lactone form [cytosol] <-> simvastatin lactone form [endoplasmic reticulum] | several | - | - | -
35DSMVhep: formation of 3,5-dihydrodoil simvastatin | H+ + NADPH + O2 + simvastatin lactone form -> H2O + NADP+ + 3',5'-dihydrodiol-simvastatin-lactone form | endoplasmic reticulum | 1.14.13.-, 1.14.14.1 | CYP2D6 or CYP3A5 or CYP2C8 or CYP3A4 | 9321523
6HSMVhep: oxidation of simvastatin to 6-beta-hydroxy simvastatin | H+ + NADPH + O2 + simvastatin lactone form -> H2O + NADP+ + 6'-beta-hydroxy simvastatin lactone | endoplasmic reticulum | 1.14.13.-, 1.14.14.1 | CYP2D6 or CYP3A5 or CYP2C8 or CYP3A4 | 9321523, 9804052, 1976071, 1971563, 15998357, 9217719, 16388406
3HSMVhep: acid catalyzed rearrangement of 6-beta-hydroxy-simvastatin to 3-hydroxy simvastatin | 6'-beta-hydroxy simvastatin lactone -> 3'-hydroxy-simvastatin-lactone form | endoplasmic reticulum | 1.14.13.-, 1.14.14.1 | CYP2D6 or CYP3A5 or CYP2C8 or CYP3A4 | 9321523, 9804052, 1976071, 1971563, 15998357, 9217719, 16388406
3HSMVitr | 3'-hydroxy-simvastatin-lactone form [endoplasmic reticulum] <-> 3'-hydroxy-simvastatin-lactone form [cytosol] | several | - | - | -
3HSMVACIDhep: conversion of 3-hydroxy simvastatin lactone to acid form | H2O + 3'-hydroxy-simvastatin-lactone form -> H+ + 3'-hydroxy-simvastatin-acid form | cytosol | 3.1.1.2 | PON3 | 1976071, 9321523
6HSMVitr | 6'-beta-hydroxy simvastatin lactone [endoplasmic reticulum] <-> 6'-beta-hydroxy simvastatin lactone [cytosol] | several | - | - | -
6HSMVACIDhep: conversion of 6-beta-hydroxy simvastatin lactone to acid form | H2O + 6'-beta-hydroxy simvastatin lactone -> H+ + 6'-beta-hydroxy simvastatin acid | cytosol | 3.1.1.2 | PON3 | 1976071, 9321523
6MSMVhep: oxidation of simvastatin to 6-exomethylene lactone form | H+ + NADPH + O2 + simvastatin lactone form -> 2 H2O + NADP+ + 6'-exomethylene-simvastatin-lactone form | endoplasmic reticulum | 1.14.13.-, 1.14.14.1 | CYP2D6 or CYP3A5 or CYP2C8 or CYP3A4 | 9321523, 9804052, 1976071, 1971563, 15998357, 9217719, 16388406
6CSMVhep: oxidation of 6-exomethylene simvastatin to 6-beta-hydroxy carboxy simvastatin lactone form | NADPH + 2 O2 + 6'-exomethylene-simvastatin-lactone form -> H2O2 + NADP+ + 6'-beta-carboxy-simvastatin-lactone form | endoplasmic reticulum | 1.14.13.-, 1.14.14.1 | CYP2D6 or CYP3A5 or CYP2C8 or CYP3A4 | 9321523, 9804052, 1976071, 1971563, 15998357, 9217719, 16388406
6CSMVitr | 6'-beta-carboxy-simvastatin-lactone form [cytosol] <-> 6'-beta-carboxy-simvastatin-lactone form [endoplasmic reticulum] | several | - | - | -
6HMSMVhep: oxidation of 6-exomethylene simvastatin to 6-beta-hydroxy methyl simvastatin | H+ + H2O + NADPH + O2 + 6'-exomethylene-simvastatin-lactone form -> H2O2 + NADP+ + 6'-beta-hydroxy-methyl-simvastatin-lactone form | endoplasmic reticulum | 1.14.13.-, 1.14.14.1 | CYP2D6 or CYP3A5 or CYP2C8 or CYP3A4 | 9321523, 9804052, 1976071, 1971563, 15998357, 9217719, 16388406
6HMSMVitr | 6'-beta-hydroxy-methyl-simvastatin-lactone form [cytosol] <-> 6'-beta-hydroxy-methyl-simvastatin-lactone form [endoplasmic reticulum] | several | - | - | -
RSVATPtu: efflux of rosuvastatin by BCRP from the enterocytes into lumen | ATP [cytosol] + H2O [cytosol] + rosuvastatin [cytosol] -> ADP [cytosol] + H+ [cytosol] + Pi [cytosol] + rosuvastatin [extracellular] | several | - | ABCG2 | 23140240
RSVitr | rosuvastatin [cytosol] <-> rosuvastatin [endoplasmic reticulum] | several | - | - | -
NDERSVhc: demethylation of rosuvastatin in hepatocytes | H+ + NADPH + O2 + 2 SAH + rosuvastatin -> H2O2 + NADP+ + 2 SAM + N-desmethyl-rosuvastatin | endoplasmic reticulum | 1.14.13.- | CYP2C9 or CYP2C19 | 14693307, 11256847, 22108655
NDERSVitr | N-desmethyl-rosuvastatin [cytosol] <-> N-desmethyl-rosuvastatin [endoplasmic reticulum] | several | - | - | -
RSVGLUChc: glucuronidation of rosuvastatin in hepatocytes | 2 UDP-glucuronate + rosuvastatin -> 2 UDP + rosuvastatin-glucuronide | endoplasmic reticulum | - | - | 14693307, 11256847, 22108655
RSVLAChv: spontaneous conversion to rosuvastatin-5S-lactone in hepatocytes | rosuvastatin-glucuronide -> 2 glucuronate + rosuvastatin-5S-lactone | endoplasmic reticulum | - | - | 14693307, 11256847, 22108655, 11950779, 15801541
RSVLACitr | rosuvastatin-5S-lactone [cytosol] <-> rosuvastatin-5S-lactone [endoplasmic reticulum] | several | - | - | -
PVSATPtu: pravastatin efflux into lumen for excretion into feces | ATP [cytosol] + H2O [cytosol] + pravastatin [cytosol] -> ADP [cytosol] + H+ [cytosol] + Pi [cytosol] + pravastatin [extracellular] | several | - | ABCC2 or ABCG2 | 17177112
PVSitr | pravastatin [cytosol] <-> pravastatin [endoplasmic reticulum] | several | - | - | -
35DHPVShc: conversion of pravastatin to 3-alpha-5-beta-dihydroxy pravastatin in entercoytes | H+ + 2 NADPH + 2 O2 + pravastatin -> 2 H2O + 2 NADP+ + 3'-alpha,5'beta-dihydroxy-pravastatin / 3'-alpha5'beta6'beta-trihydroxy pravastatin | endoplasmic reticulum | 1.14.13.- | CYP3A4 | 9929499, 1680649, 9804052, 11192473
3HPVShc: oxidation of pravastatin to 3-hydroxy pravastatin in hepatocytes | H+ + NADPH + O2 + pravastatin -> H2O + NADP+ + 3'-S-hydroxy-pravastatin | endoplasmic reticulum | 1.14.13.-, 1.14.13.30 | CYP3A4 or CYP4F2 or CYP4F3 | 9929499, 1680649, 9804052, 11192473
DSPVShc: oxidation of pravastatin to desacyl pravastatin in hepatocytes | 6 H+ + NADPH + 5 SAH + pravastatin -> 2 H2O + NADP+ + 5 SAM + desacyl dehydro-pravastatin | endoplasmic reticulum | 1.14.13.- | CYP3A4 | 9929499, 1680649, 9804052, 11192474
DSPVSitr | desacyl dehydro-pravastatin [endoplasmic reticulum] <-> desacyl dehydro-pravastatin [cytosol] | several | - | - | -
DSPVSteb: efflux of desacyl dehydro-pravastatin into bile | ATP [cytosol] + H2O [cytosol] + desacyl dehydro-pravastatin [cytosol] -> ADP [cytosol] + H+ [cytosol] + Pi [cytosol] + desacyl dehydro-pravastatin [extracellular] | several | - | ABCC2 or ABCB11 or ABCG2 | 16714062, 17177112
TRIPVShc: formation of triol metabolite of pravastatin in hepatocytes | 2 H+ + 2 NADPH + 2 O2 + pravastatin -> H2O2 + 2 NADP+ + triol metabolite of pravastatin | endoplasmic reticulum | 1.14.13.- | CYP3A4 | 9929499, 1680649, 9804052, 11192474
56DHPVShc: oxidation of triol metabolite to 3-keto-5,6,-dihydroxy-pravastatin in hepatocytes | H+ + NADPH + O2 + triol metabolite of pravastatin -> 2 H2O + NADP+ + 3-keto-5,6,-dihydroxy-pravastatin | endoplasmic reticulum | 1.14.13.- | CYP3A4 | 9929499, 1680649, 9804052, 11192474
56DHPVSitr | 3-keto-5,6,-dihydroxy-pravastatin [endoplasmic reticulum] <-> 3-keto-5,6,-dihydroxy-pravastatin [cytosol] | several | - | - | -
56DHPVSteb: efflux of 3-keto-5,6,-dihydroxy-pravastatin into bile | ATP [cytosol] + H2O [cytosol] + 3-keto-5,6,-dihydroxy-pravastatin [cytosol] -> ADP [cytosol] + H+ [cytosol] + Pi [cytosol] + 3-keto-5,6,-dihydroxy-pravastatin [extracellular] | several | - | ABCC2 or ABCB11 or ABCG2 | 16714062, 17177112
PTVSTATPtu: efflux of pitavastatin by BCRP from the enterocytes into lumen | ATP [cytosol] + H2O [cytosol] + pitavastatin [cytosol] -> ADP [cytosol] + H+ [cytosol] + Pi [cytosol] + pitavastatin [extracellular] | several | - | ABCG2 | 23140240
PTVSTitr | pitavastatin [cytosol] <-> pitavastatin [endoplasmic reticulum] | several | - | - | -
PTVSTGLUChc: glucuronidation of pitavastatin in hepatocytes | 2 UDP-glucuronate + pitavastatin -> 2 UDP + pitavastatin-glucuronide | endoplasmic reticulum | 2.4.1.17 | UGT1A6 or UGT2B7 or UGT1A1 or UGT1A3 or UGT1A4 | 12519692, 15801541, 11950779
PTVSTLAChc: spontaneous conversion of glucuronide to lactone form of pitavastatin in hepatocytes | pitavastatin-glucuronide -> 2 glucuronate + pitavastatin-lactone | endoplasmic reticulum | - | - | 12519692, 15801541, 11950779
PTVSThc: hydrolysis of latone to free acid form of pitavastatin in hepatocytes | 2 H2O + pitavastatin-lactone -> 2 H+ + pitavastatin | endoplasmic reticulum | 3.1.1.2 | PON3 | 12519692, 15801541, 11950779
PTVSTM13hr: oxidation of pitavastatin to pitavastatin-M13 in hepatocytes | H+ + NADPH + 2 O2 + pitavastatin -> H2O2 + NADP+ + pitavastatin-M13 | endoplasmic reticulum | 1.14.13.-, 1.14.14.1 | CYP2C9 or CYP2C8 | 12519692, 10077432
PTVSTM3hc: oxidation of pitavastatin to pitavastatin-M3 in hepatocytes | O2 + pitavastatin -> 2 H2O + pitavastatin-M3 | endoplasmic reticulum | 1.14.13.- | CYP3A4 | 12519692, 10077432
PTVSTM3itr | pitavastatin-M3 [cytosol] <-> pitavastatin-M3 [endoplasmic reticulum] | several | - | - | -
3HIBUP_Sthv: release of S-3-hydroxy-ibuprofen into hepatic vein | 3-hydroxy S-ibuprofen [cytosol] <-> 3-hydroxy S-ibuprofen [extracellular] | several | - | - | 9515184
3HPVSTETCOAhcm: beta oxidation of 3-S-hydroxy-pravastatin-CoA to tatranor-CoA derivative in hepatocytes, mitochondria | 2 CoA + 2 FAD + 2 H2O + 2 NAD+ + 3'-S-hydroxy-pravastatin-CoA -> 2 acetyl-CoA + 2 FADH2 + 2 H+ + 2 NADH + O2 + 3'-S-hydroxy-pravastatin-tetranor-CoA | mitochondria | 1.3.99.-, 4.2.1.17, 1.1.1.211, 2.3.1.16 | ACADVL or HADHA or HADHB | 1680649
3HPVSTETteb: efflux of 3-S-hydroxy-pravastatin-tetranor into bile | ATP [cytosol] + H2O [cytosol] + 3'-S-hydroxy-pravastatin-tetranor [cytosol] -> ADP [cytosol] + H+ [cytosol] + Pi [cytosol] + 3'-S-hydroxy-pravastatin-tetranor [extracellular] | several | - | ABCC2 or ABCB11 or ABCG2 | 16714062, 17177112